Sulfur cycle - Venturia canescens
KEGG pathway vcan01320
Organism: Venturia canescens (Eukaryotes > Animals > Insects > Hymenoptera)
Projected from a reference pathway through KEGG orthologs, so not all of it need apply to this organism.
Class: Pathway map

[Reactions]
Sulfate => Adenylyl sulfate. ATP + Sulfate <=> Diphosphate + Adenylyl sulfate (R00529, EC 2.7.7.4). Catalysed by 3'-phosphoadenosine 5'-phosphosulfate synthase: 122411904, Papss (122412734).
Adenylyl sulfate => 3'-Phosphoadenylyl sulfate. ATP + Adenylyl sulfate <=> ADP + 3'-Phosphoadenylyl sulfate (R00509, EC 2.7.1.25). Catalysed by 3'-phosphoadenosine 5'-phosphosulfate synthase: 122411904, Papss.
